Threonine and Lysine Metabolism in Bacillus subtilis subsp. subtilis str. 168
Subsystem of coh2_transposed_filled_constrained (YahyaFarooqi/AntiGEM), a genome-scale metabolic model of Bacillus subtilis subsp. subtilis str. 168. It holds 9 reactions and 11 genes.
The model file names no subsystems; reactions are grouped by the subsystem or pathway that their identifiers have in BiGG, VMH, KEGG or MetaCyc, so a group may be only a fragment of its pathway.

- L-Aspartate + ATP => 4-Phospho-L-aspartate + ADP in the cytosol. Aspartate kinase (EC 2.7.2.4), encoded by dapG or lysCA or thrD.
- 4-Phospho-L-aspartate + H+ + NADPH => L-Aspartate 4-semialdehyde + NADP+ + Phosphate in the cytosol. Aspartate-semialdehyde dehydrogenase (EC 1.2.1.11), encoded by asd.
- L-Aspartate 4-semialdehyde + Pyruvate => 2,3-Dihydrodipicolinate + 2 H2O + H+ in the cytosol. Dihydrodipicolinate synthase, encoded by dapA.
- 2,3-Dihydrodipicolinate + H+ + NADPH => NADP+ + 2,3,4,5-Tetrahydrodipicolinate in the cytosol. Dihydrodipicolinate reductase (NADPH) (EC 1.3.1.26), encoded by dapB.
- L-Aspartate 4-semialdehyde + H+ + NADPH => L-Homoserine + NADP+ in the cytosol. Homoserine dehydrogenase (NADPH) (EC 1.1.1.3), encoded by hom.
- ATP + L-Homoserine => ADP + H+ + O-Phospho-L-homoserine in the cytosol. Homoserine kinase (EC 2.7.1.39), encoded by thrB.
- H2O + O-Phospho-L-homoserine => Phosphate + L-Threonine in the cytosol. Threonine synthase (EC 4.2.3.1), encoded by thrC.
- LL-2,6-Diaminoheptanedioate => Meso-2,6-Diaminoheptanedioate in the cytosol. Diaminopimelate epimerase (EC 5.1.1.7), encoded by dapF.
- Meso-2,6-Diaminoheptanedioate + H+ => CO2 + L-Lysine in the cytosol. Diaminopimelate decarboxylase (EC 4.1.1.20), encoded by lysA.